Path2Models BMID000000141024: Reactions with no subsystem (part 1 of 4)
Organism: Streptococcus pneumoniae (strain Taiwan19F-14)
546 reactions and 334 genes.

1. R02508 (MNXR15065_i), EC 2.5.1.48
   H(+) + succinate(2-) + cystathionine ⇌ L-cysteine zwitterion + O-succinyl-L-homoserinate(1-)  (intracellular)
   Genes: SPT_1463

2. O3-acetyl-L-serine:thiosulfate 2-amino-2-carboxyethyltransferase (reducing, L-cysteine-forming) (MNXR15807_i), EC 2.5.1.47, 2.5.1.49, 4.2.99.8
   H(+) + thioredoxin + trioxidosulfanidosulfate(1-) + O-acetyl-L-serine zwitterion ⇌ thioredoxin disulfide + acetate + L-cysteine zwitterion + HSO(3)(-)  (intracellular)
   Genes: SPT_2228

3. O3-Acetyl-L-serine acetate-lyase (adding hydrogen sulfide) (MNXR15376_i), EC 2.5.1.47
   2 H(+) + acetate + L-selenocysteine zwitterion ⇌ H(+) + O-acetyl-L-serine zwitterion + hydrogen selenide  (intracellular)
   Genes: MetaCyc_GI07_2172_MONOMER

4. MNXR62394_i, EC 1.2.5.1
   H2O + pyruvate + L-glutamine residue ⇌ CO(2) + an ubiquinol + acetate  (intracellular)
   Genes: MetaCyc_GI07_735_MONOMER

5. MNXR63948_i, EC 1.3.5.2, 1.3.99.11
   (S)-dihydroorotate + L-glutamine residue ⇌ an ubiquinol + orotate  (intracellular)

6. MNXR63900_i, EC 1.1.5.3
   L-glutamine residue + sn-glycerol 3-phosphate(2-) ⇌ an ubiquinol + glycerone phosphate  (intracellular)
   Genes: MetaCyc_GI07_2144_MONOMER

7. Phosphoenolpyruvate:glycerone phosphotransferase (MNXR1539_i), EC 2.7.1.121
   pyruvate + glycerone phosphate ⇌ glycerone + phosphoenolpyruvate  (intracellular)
   Genes: MetaCyc_GI07_476_MONOMER

8. MNXR37937_i, EC 4.1.2.-
   glycerone + D-glyceraldehyde 3-phosphate ⇌ beta-D-fructofuranose 6-phosphate(2-)  (intracellular)
   Genes: MetaCyc_GI07_295_MONOMER

9. MNXR37936_i, EC 5.1.3.-
   beta-D-fructofuranose 6-phosphate(2-) ⇌ D-allulose-6-phosphate  (intracellular)
   Genes: MetaCyc_GI07_1517_MONOMER

10. MNXR24157_i, EC 5.3.1.-
   D-allose-6-phosphate ⇌ D-allulose-6-phosphate  (intracellular)
   Genes: MetaCyc_GI07_1008_MONOMER

11. MNXR37417_i, EC 2.7.1.4
   H(+) + ADP + beta-D-fructofuranose 6-phosphate(2-) ⇌ keto-D-fructose + ATP  (intracellular)
   Genes: MetaCyc_GI07_1619_MONOMER

12. MNXR21907_i, EC 1.1.1.14
   H(+) + NADH(2-) + keto-D-fructose ⇌ D-glucitol + NAD(+)  (intracellular)
   Genes: MetaCyc_GI07_468_MONOMER

13. pyruvate:NAD+ 2-oxidoreductase (CoA-acetylating) (MNXR4132_i), EC 1.2.1.-, 1.2.1.51, 1.2.4.1, 1.8.1.4, 2.3.1.12
   CoA + pyruvate + NAD(+) ⇌ NADH(2-) + CO(2) + acetyl-CoA(4-)  (intracellular)
   Genes: SPT_0299 or SPT_0498 or SPT_1187 or SPT_1188 or SPT_1189 or SPT_1190 or MetaCyc_GI07_1154_MONOMER

14. Acetyl-CoA:carbon-dioxide ligase (ADP-forming) (MNXR48676_i), EC 6.4.1.2
   acetyl-CoA(4-) + Carboxybiotin-carboxyl-carrier protein ⇌ malonyl-CoA(5-) + Holo-[carboxylase]  (intracellular)
   Genes: SPT_0460 or SPT_0462 or SPT_0463 or SPT_0464

15. biotin-carboxyl-carrier-protein:carbon-dioxide ligase (ADP-forming) (MNXR48675_i), EC 6.3.4.14
   ATP + bicarbonate + Holo-[carboxylase] ⇌ Carboxybiotin-carboxyl-carrier protein + ADP + phosphate  (intracellular)
   Genes: SPT_0462 or SPT_0460 or SPT_0463 or SPT_0464

16. MNXR63000_i
   H(+) + CoA + H2O + N-acetylglutaminylglutamine ⇌ acetyl-CoA(4-) + 2 L-glutamine zwitterion  (intracellular)

17. MNXR19372_i, EC 2.3.1.128
   CoA + a ribosomal protein-N-acetyl-L-alanine ⇌ acetyl-CoA(4-) + a ribosomal protein-L-alanine  (intracellular)
   Genes: MetaCyc_GI07_174_MONOMER

18. MNXR61851_i, EC 2.3.1.9
   CoA + acetoacetyl-CoA ⇌ 2 acetyl-CoA(4-)  (intracellular)

19. Acyl-CoA:beta-D-galactoside 6-acetyltransferase (MNXR35737_i), EC 2.3.1.18
   CoA + 6-O-acetyl-beta-D-galactoside ⇌ acetyl-CoA(4-) + a beta-D-galactoside  (intracellular)
   Genes: MetaCyc_GI07_2052_MONOMER

20. MNXR61701_i, EC 3.2.1.23
   H2O + a beta-D-galactoside ⇌ beta-D-galactose + a non galactosylated galactose acceptor  (intracellular)
   Genes: MetaCyc_GI07_663_MONOMER or MetaCyc_GI07_97_MONOMER

21. MNXR22116_i, EC 3.2.1.23
   H2O + XXLG xyloglucan oligosaccharide ⇌ beta-D-galactose + XXXG xyloglucan oligosaccharide  (intracellular)
   Genes: MetaCyc_GI07_663_MONOMER or MetaCyc_GI07_97_MONOMER

22. MNXR61892_i, EC 3.2.1.108, 3.2.1.23
   H2O + alpha-lactose ⇌ beta-D-glucose + beta-D-galactose  (intracellular)
   Genes: MetaCyc_GI07_663_MONOMER or MetaCyc_GI07_97_MONOMER

23. 3-Ketolactose galactohydrolase (MNXR59713_i), EC 3.2.1.23
   H2O + 3'-ketolactose ⇌ beta-D-glucose + 3-keto-beta-D-galactose  (intracellular)
   Genes: MetaCyc_GI07_663_MONOMER or MetaCyc_GI07_97_MONOMER

24. MNXR19791_i, EC 3.2.1.74
   beta-D-glucose + a 1,4-β-D-glucan ⇌ a 1,4-β-D-glucan  (intracellular)
   Genes: MetaCyc_GI07_1963_MONOMER

25. MNXR39730_i, EC 2.4.1.25
   beta-D-glucose + alpha-maltotetraose ⇌ alpha-maltotriose + beta-maltose  (intracellular)
   Genes: MetaCyc_GI07_2061_MONOMER

26. MNXR62566_i, EC 2.4.1.25
   linear maltodextrin + alpha-D-glucose ⇌ linear maltodextrin + beta-maltose  (intracellular)
   Genes: MetaCyc_GI07_2061_MONOMER

27. 1,4-alpha-D-Glucan:orthophosphate alpha-D-glucosyltransferase (MNXR59286_i), EC 2.4.1.1
   linear maltodextrin + phosphate ⇌ linear maltodextrin + alpha-D-glucose 1-phosphate(2-)  (intracellular)
   Genes: MetaCyc_GI07_841_MONOMER or MetaCyc_GI07_2060_MONOMER

28. MNXR61973_i, EC 2.4.1.1
   limit dextrin + alpha-D-glucose 1-phosphate(2-) ⇌ glycogen + phosphate  (intracellular)
   Genes: MetaCyc_GI07_841_MONOMER or MetaCyc_GI07_2060_MONOMER

29. MNXR37145_i, EC 2.4.1.1
   alpha-maltotetraose + alpha-D-glucose 1-phosphate(2-) ⇌ glycogen + phosphate  (intracellular)
   Genes: MetaCyc_GI07_841_MONOMER or MetaCyc_GI07_2060_MONOMER

30. MNXR61970_i, EC 2.4.1.18
   alpha-D-glucose ⇌ glycogen  (intracellular)
   Genes: MetaCyc_GI07_1134_MONOMER

31. MNXR22897_i, EC 2.4.1.18
   glycogen ⇌ a glucosylated glycogenin  (intracellular)

32. MNXR37629_i, EC 2.4.1.1
   a long-linear glucan + phosphate ⇌ a long-linear glucan + alpha-D-glucose 1-phosphate(2-)  (intracellular)
   Genes: MetaCyc_GI07_841_MONOMER or MetaCyc_GI07_2060_MONOMER

33. MNXR22483_i, EC 2.4.1.25
   a long-linear glucan + alpha-D-glucose ⇌ a short glucan  (intracellular)
   Genes: MetaCyc_GI07_2061_MONOMER

34. MNXR22480_i, EC 3.2.1.1
   H2O + a long-linear glucan ⇌ a short glucan  (intracellular)
   Genes: MetaCyc_GI07_871_MONOMER

35. MNXR22479_i, EC 3.2.1.41
   a large-branched glucan + H2O ⇌ a long-linear glucan  (intracellular)
   Genes: MetaCyc_GI07_1132_MONOMER

36. MNXR37560_i, EC 2.4.1.1
   a linear malto-oligosaccharide + phosphate ⇌ a linear malto-oligosaccharide + alpha-D-glucose 1-phosphate(2-)  (intracellular)
   Genes: MetaCyc_GI07_841_MONOMER or MetaCyc_GI07_2060_MONOMER

37. MNXR37839_i, EC 2.4.1.1
   alpha-D-glucose 1-phosphate(2-) ⇌ a debranched limit dextrin + phosphate  (intracellular)
   Genes: MetaCyc_GI07_841_MONOMER or MetaCyc_GI07_2060_MONOMER

38. MNXR63884_i, EC 3.2.1.33
   H2O + limit dextrin ⇌ alpha-maltotetraose + a debranched limit dextrin  (intracellular)
   Genes: MetaCyc_GI07_310_MONOMER

39. MNXR19762_i, EC 3.2.1.33
   beta-D-glucose + a debranched limit dextrin ⇌ a limit dextrin with short branches + H2O  (intracellular)

40. MNXR63669_i, EC 2.4.1.25
   limit dextrin ⇌ a limit dextrin with short branches  (intracellular)
   Genes: MetaCyc_GI07_2061_MONOMER

41. MNXR39737_i, EC 2.4.1.1
   alpha-maltotriose + alpha-D-glucose 1-phosphate(2-) ⇌ alpha-maltotetraose + phosphate  (intracellular)
   Genes: MetaCyc_GI07_841_MONOMER or MetaCyc_GI07_2060_MONOMER

42. MNXR63885_i, EC 2.4.1.1
   phosphate + alpha-D-glucose ⇌ alpha-D-glucose 1-phosphate(2-) + alpha-D-glucose  (intracellular)
   Genes: MetaCyc_GI07_841_MONOMER or MetaCyc_GI07_2060_MONOMER

43. MNXR61869_i, EC 3.2.1.1
   H2O + alpha-D-glucose ⇌ alpha-maltopentaose + alpha-D-glucose  (intracellular)
   Genes: MetaCyc_GI07_871_MONOMER

44. MNXR61734_i, EC 3.2.1.1, 3.2.1.98
   H2O + alpha-D-glucose ⇌ alpha-maltohexaose + alpha-D-glucose  (intracellular)
   Genes: MetaCyc_GI07_871_MONOMER

45. MNXR39720_i, EC 3.2.1.20
   H2O + alpha-maltotriose ⇌ beta-maltose + alpha-D-glucose  (intracellular)

46. MNXR61672_i, EC 3.2.1.1
   starch + H2O ⇌ glucose + beta-maltose  (intracellular)
   Genes: MetaCyc_GI07_871_MONOMER

47. MNXR61972_i, EC 2.4.1.21
   ADP + alpha-D-glucose ⇌ ADP-D-glucose + alpha-D-glucose  (intracellular)
   Genes: MetaCyc_GI07_1137_MONOMER

48. MNXR63373_i, EC 2.4.1.18
   alpha-D-glucose ⇌ starch  (intracellular)
   Genes: MetaCyc_GI07_1134_MONOMER

49. MNXR22478_i, EC 3.2.1.1
   starch + H2O ⇌ a large-branched glucan  (intracellular)
   Genes: MetaCyc_GI07_871_MONOMER

50. MNXR37313_i
   beta-D-glucose 1-phosphate(2-) ⇌ alpha-D-glucose 1-phosphate(2-)  (intracellular)

51. MNXR62592_i, EC 2.4.1.25
   alpha-maltotriose + glucan ⇌ D-glucopyranose + glucan  (intracellular)
   Genes: MetaCyc_GI07_2061_MONOMER

52. MNXR59098_i, EC 3.2.1.135, 3.2.1.41, 3.2.1.54
   H2O + pullulans ⇌ alpha-maltotriose  (intracellular)
   Genes: MetaCyc_GI07_1132_MONOMER

53. MNXR61839_i, EC 3.2.1.86
   H2O + 6-phosphonato-beta-D-glucosyl-(1->4)-D-glucose(2-) ⇌ beta-D-glucose + beta-D-glucose 6-phosphate(2-)  (intracellular)
   Genes: MetaCyc_GI07_307_MONOMER or MetaCyc_GI07_349_MONOMER or MetaCyc_GI07_740_MONOMER

54. MNXR63103_i, EC 3.2.1.21
   H2O + linustatin ⇌ beta-D-glucose + linamarin  (intracellular)
   Genes: MetaCyc_GI07_1963_MONOMER or MetaCyc_GI07_599_MONOMER

55. MNXR63102_i, EC 3.2.1.21
   H2O + (R)-4-hydroxymandelonitrile beta-D-glucoside ⇌ beta-D-glucose + hydrogen cyanide + 4-hydroxybenzaldehyde  (intracellular)
   Genes: MetaCyc_GI07_1963_MONOMER or MetaCyc_GI07_599_MONOMER

56. cellobiose glucohydrolase (MNXR10073_i), EC 3.2.1.108, 3.2.1.21, 3.2.1.74
   2 beta-D-glucose ⇌ beta-cellobiose + H2O  (intracellular)
   Genes: MetaCyc_GI07_1963_MONOMER or MetaCyc_GI07_599_MONOMER

57. MNXR49061_i, EC 3.2.1.21
   beta-D-glucose + a non glucosylated glucose acceptor ⇌ beta-D-glucoside + H2O  (intracellular)
   Genes: MetaCyc_GI07_1963_MONOMER or MetaCyc_GI07_599_MONOMER

58. MNXR23025_i, EC 3.2.1.21
   H2O + cis-beta-D-glucosyl-2-hydroxycinnamate ⇌ beta-D-glucose + cis-2-coumarate  (intracellular)
   Genes: MetaCyc_GI07_1963_MONOMER or MetaCyc_GI07_599_MONOMER

59. MNXR63104_i, EC 3.2.1.21
   H2O + neolinustatin ⇌ beta-D-glucose + lotaustralin  (intracellular)
   Genes: MetaCyc_GI07_1963_MONOMER or MetaCyc_GI07_599_MONOMER

60. MNXR20123_i, EC 3.2.1.22
   H2O + beta-melibiose ⇌ beta-D-glucose + alpha-D-galactose  (intracellular)
   Genes: MetaCyc_GI07_1771_MONOMER

61. MNXR24841_i, EC 3.2.1.93
   H2O + alpha,alpha-trehalose 6-phosphate(2-) ⇌ beta-D-glucose + beta-D-glucose 6-phosphate(2-)  (intracellular)
   Genes: MetaCyc_GI07_387_MONOMER or MetaCyc_GI07_1756_MONOMER

62. MNXR63976_i, EC 3.2.1.86
   H2O + methyl β-D-glucoside 6-phosphate ⇌ methanol + beta-D-glucose 6-phosphate(2-)  (intracellular)
   Genes: MetaCyc_GI07_307_MONOMER or MetaCyc_GI07_349_MONOMER or MetaCyc_GI07_740_MONOMER

63. MNXR19759_i, EC 3.2.1.26
   beta-D-fructofuranose + beta-D-glucose 6-phosphate(2-) ⇌ sucrose 6(F)-phosphate(2-) + H2O  (intracellular)
   Genes: MetaCyc_GI07_1676_MONOMER or MetaCyc_GI07_1622_MONOMER

64. MNXR8754_i, EC 5.1.3.3, 5.1.3.-
   beta-D-galactose ⇌ alpha-D-galactose  (intracellular)
   Genes: MetaCyc_GI07_103_MONOMER

65. MNXR21524_i, EC 3.2.1.22
   stachyose + H2O ⇌ alpha-D-galactose + raffinose  (intracellular)
   Genes: MetaCyc_GI07_1771_MONOMER

66. MNXR62547_i, EC 3.2.1.22
   A + alpha-D-galactose ⇌ H2O + alpha-D-galactoside  (intracellular)
   Genes: MetaCyc_GI07_1771_MONOMER

67. MNXR20373_i, EC 2.7.1.6
   H(+) + alpha-D-galactose 1-phosphate(2-) + ADP ⇌ ATP + alpha-D-galactose  (intracellular)
   Genes: MetaCyc_GI07_1726_MONOMER

68. MNXR22118_i, EC 3.2.1.23
   2 H2O + XLLG xyloglucan oligosaccharide ⇌ 2 beta-D-galactose + XXXG xyloglucan oligosaccharide  (intracellular)
   Genes: MetaCyc_GI07_663_MONOMER or MetaCyc_GI07_97_MONOMER

69. MNXR22117_i, EC 3.2.1.23
   H2O + XLXG xyloglucan oligosaccharide ⇌ beta-D-galactose + XXXG xyloglucan oligosaccharide  (intracellular)
   Genes: MetaCyc_GI07_663_MONOMER or MetaCyc_GI07_97_MONOMER

70. MNXR63950_i, EC 2.3.1.16, 2.3.1.n11
   CoA + 3-oxo-5,6-dehydrosuberyl-CoA ⇌ acetyl-CoA(4-) + 2,3-dehydroadipyl-CoA  (intracellular)

71. MNXR63951_i, EC 4.2.1.17
   H2O + 2,3-dehydroadipyl-CoA ⇌ 3-hydroxyadipyl-CoA  (intracellular)
   Genes: MetaCyc_GI07_448_MONOMER

72. MNXR63213_i, EC 2.3.1.174
   CoA + 3-oxoadipyl-CoA(5-) ⇌ acetyl-CoA(4-) + succinyl-CoA  (intracellular)

73. MNXR61980_i, EC 2.3.1.46
   CoA + O-succinyl-L-homoserinate(1-) ⇌ L-homoserine zwitterion + succinyl-CoA  (intracellular)
   Genes: MetaCyc_GI07_1477_MONOMER

74. MNXR62028_i, EC 2.3.1.9
   CoA + 2-methylacetoacetyl-CoA(4-) ⇌ acetyl-CoA(4-) + propanoyl-CoA  (intracellular)

75. MNXR62331_i, EC 1.2.1.27
   H(+) + NADH(2-) + bicarbonate + propanoyl-CoA ⇌ CoA + H2O + NAD(+) + (S)-methylmalonate semialdehyde  (intracellular)
   Genes: MetaCyc_GI07_1133_MONOMER

76. RXN-14056
   (R)-methylmalonate-semialdehyde ⇌ (S)-methylmalonate semialdehyde  (intracellular)

77. 2-Oxoglutarate dehydrogenase complex (MNXR595_i), EC 1.2.1.52, 1.2.4.2, 1.8.1.4, 2.3.1.61
   CoA + 2-oxoglutarate + NAD(+) ⇌ NADH(2-) + CO(2) + succinyl-CoA(5-)  (intracellular)
   Genes: SPT_1187

78. 2-oxoglutarate:[dihydrolipoyllysine-residue succinyltransferase]-lipoyllysine 2-oxidoreductase (decarboxylating, acceptor-succinylating) (MNXR48458_i), EC 1.2.4.2
   2 H(+) + 2-oxoglutarate + Enzyme N6-(lipoyl)lysine ⇌ CO(2) + [Dihydrolipoyllysine-residue succinyltransferase] S-succinyldihydrolipoyllysine  (intracellular)
   Genes: SPT_1187

79. RXN-13158.c (MNXR5662_i), EC 1.1.1.85
   NAD(+) + (2R,3S)-3-isopropylmalate(2-) ⇌ NADH(2-) + CO(2) + 4-methyl-2-oxopentanoate  (intracellular)
   Genes: SPT_0971 or MetaCyc_GI07_947_MONOMER

80. R03758 (MNXR731_i), EC 1.1.1.103
   2 H(+) + L-2-amino-3-oxobutanoate ⇌ ammonioacetone + CO(2)  (intracellular)

81. MNXR63289_i
   H(+) + 2-acetyllactate + an oxidized electron acceptor ⇌ CO(2) + butane-2,3-dione + AH2  (intracellular)

82. NADH:acceptor oxidoreductase (MNXR56309_i), EC 1.6.99.3, 1.6.99.5
   H(+) + NADH(2-) + an oxidized electron acceptor ⇌ AH2 + NAD(+)  (intracellular)
   Genes: MetaCyc_GI07_792_MONOMER

83. MNXR57578_i, EC 4.1.99.19
   2 H(+) + 2-iminoacetate + 5'-deoxyadenosine + L-methionine zwitterion + 4-methylphenol + an oxidized electron acceptor ⇌ S-adenosyl-L-methionine + AH2 + L-tyrosine zwitterion  (intracellular)

84. S-adenosyl-L-methionine:tRNA 5-methylaminomethyl-2-thiouridine methyltransferase (MNXR59168_i), EC 2.1.1.61
   H(+) + S-adenosyl-L-homocysteine + tRNA containing 5-methylaminomethyl-2-thiouridylate ⇌ S-adenosyl-L-methionine + a tRNA containing 5-aminomethyl-2-thiouridine  (intracellular)
   Genes: MetaCyc_GI07_164_MONOMER

85. MNXR57397_i, EC 2.1.1.187
   H(+) + N1-methylguanine745 in 23S rRNA + S-adenosyl-L-homocysteine ⇌ guanine745 in 23S rRNA + S-adenosyl-L-methionine  (intracellular)
   Genes: MetaCyc_GI07_2058_MONOMER

86. MNXR24277_i
   S-adenosyl-L-homocysteine + a methylated ribosomal protein L11 ⇌ S-adenosyl-L-methionine + a non-methylated ribosomal protein L11  (intracellular)
   Genes: MetaCyc_GI07_1663_MONOMER

87. MNXR57541_i, EC 2.1.1.221
   H(+) + S-adenosyl-L-homocysteine + N1-methylguanine9 in tRNA ⇌ guanine9 in tRNA + S-adenosyl-L-methionine  (intracellular)
   Genes: MetaCyc_GI07_1385_MONOMER

88. MNXR57540_i, EC 2.1.1.228
   H(+) + S-adenosyl-L-homocysteine + N1-methylguanine37 in tRNA ⇌ guanine37 in tRNA + S-adenosyl-L-methionine  (intracellular)
   Genes: MetaCyc_GI07_1385_MONOMER

89. MNXR49040_i, EC 2.8.1.6
   H(+) + biotin + 2 5'-deoxyadenosine + 2 L-methionine zwitterion + an unsulfurated sulfur acceptor ⇌ dethiobiotin(1-) + 2 S-adenosyl-L-methionine + S-sulfanyl-[acceptor]  (intracellular)
   Genes: MetaCyc_GI07_1380_MONOMER

90. MNXR49618_i
   an L-cysteine desulfurase + S-sulfanyl-[acceptor] ⇌ an [L-cysteine desulfurase]-S-sulfanyl-L-cysteine + a sulfur acceptor  (intracellular)
   Genes: MetaCyc_GI07_1109_MONOMER or MetaCyc_GI07_1286_MONOMER or MetaCyc_GI07_1298_MONOMER

91. MNXR24160_i, EC 2.8.1.7
   L-cysteine zwitterion + an L-cysteine desulfurase ⇌ L-alanine zwitterion + an [L-cysteine desulfurase]-S-sulfanyl-L-cysteine  (intracellular)
   Genes: MetaCyc_GI07_1109_MONOMER or MetaCyc_GI07_1286_MONOMER or MetaCyc_GI07_1298_MONOMER

92. MNXR62633_i, EC 2.8.1.7
   H(+) + L-cysteine zwitterion + a sulfur acceptor ⇌ L-alanine zwitterion + S-sulfanyl-[acceptor]  (intracellular)
   Genes: MetaCyc_GI07_1109_MONOMER or MetaCyc_GI07_1286_MONOMER or MetaCyc_GI07_1298_MONOMER

93. MNXR49832_i, EC 2.8.1.7
   L-cysteine zwitterion + a [ThiI sulfur-carrier protein]-L-cysteine ⇌ a [ThiI sulfur-carrier protein]-S-sulfanylcysteine + L-alanine zwitterion  (intracellular)
   Genes: MetaCyc_GI07_1109_MONOMER or MetaCyc_GI07_1286_MONOMER or MetaCyc_GI07_1298_MONOMER

94. MNXR24016_i
   a ThiI sulfur-carrier protein + AMP + a thiocarboxy-adenylated-[ThiS-Protein] ⇌ a [ThiI sulfur-carrier protein]-S-sulfanylcysteine + a carboxy-adenylated-[ThiS sulfur-carrier protein]  (intracellular)

95. MNXR24017_i, EC 2.7.7.73
   diphosphate(3-) + a carboxy-adenylated-[ThiS sulfur-carrier protein] ⇌ a ThiS sulfur-carrier protein + ATP  (intracellular)

96. MNXR24802_i, EC 2.8.1.10
   2-iminoacetate + 1-deoxy-D-xylulose 5-phosphate(2-) + a thiocarboxy-adenylated-[ThiS-Protein] ⇌ a ThiS sulfur-carrier protein + 2 H2O + (R,Z)- 2-(2-carboxy-4-methylthiazol-5(2H)-ylidene)ethyl phosphate  (intracellular)

97. MNXR62641_i, EC 2.5.1.3
   2 H(+) + 2-Methyl-4-amino-5-hydroxymethylpyrimidine diphosphate + (R,Z)- 2-(2-carboxy-4-methylthiazol-5(2H)-ylidene)ethyl phosphate ⇌ diphosphate(3-) + CO(2) + thiamine(1+) monophosphate(2-)  (intracellular)
   Genes: MetaCyc_GI07_723_MONOMER or MetaCyc_GI07_730_MONOMER

98. MNXR22886_i, EC 4.1.1.72
   H(+) + 3-methyl-2-oxobutanoate ⇌ CO(2) + isobutyraldehyde  (intracellular)
   Genes: MetaCyc_GI07_477_MONOMER

99. MNXR22890_i, EC 1.1.1.1
   H(+) + NADH(2-) + isobutyraldehyde ⇌ isobutanol + NAD(+)  (intracellular)
   Genes: MetaCyc_GI07_325_MONOMER or MetaCyc_GI07_1967_MONOMER

100. L-iditol:NAD+ 2-oxidoreductase (MNXR10015_i), EC 1.1.1.14
   H(+) + NADH(2-) + L-sorbopyranose ⇌ L-iditol + NAD(+)  (intracellular)
   Genes: MetaCyc_GI07_468_MONOMER

101. acyl-[acyl-carrier-protein]:NAD+ oxidoreductase (MNXR56671_i), EC 1.3.1.9
   H(+) + NADH(2-) + a trans-2-enoyl-[acyl-carrier protein] ⇌ NAD(+) + acyl-[acyl-carrier protein]  (intracellular)
   Genes: MetaCyc_GI07_452_MONOMER

102. Acyl-[acyl-carrier protein]:NADP+ oxidoreductase (MNXR56664_i), EC 1.3.1.10, 1.3.1.39
   H(+) + a trans-2-enoyl-[acyl-carrier protein] + NADPH ⇌ NADP(+) + acyl-[acyl-carrier protein]  (intracellular)
   Genes: MetaCyc_GI07_452_MONOMER

103. acyl-ACP:sn-glycerol-3-phosphate 1-O-acyltransferase (MNXR61130_i), EC 2.3.1.15
   sn-glycerol 3-phosphate(2-) + acyl-[acyl-carrier protein] ⇌ 1-acyl-sn-glycerol 3-phosphate + holo-[acyl-carrier protein]  (intracellular)
   Genes: MetaCyc_GI07_75_MONOMER or MetaCyc_GI07_1317_MONOMER

104. MNXR36854_i, EC 3.1.2.14
   H2O + an oleoyl-[acp] ⇌ oleate + holo-[acyl-carrier protein]  (intracellular)

105. MNXR37884_i, EC 2.3.1.41
   CO(2) + a 3-oxo-myristoyl-[acp] + holo-[acyl-carrier protein] ⇌ a dodecanoyl-[acp] + a malonyl-[acp]  (intracellular)
   Genes: MetaCyc_GI07_455_MONOMER

106. MNXR37881_i, EC 2.3.1.41
   CO(2) + a 3-oxo-octanoyl-[acp] + holo-[acyl-carrier protein] ⇌ a malonyl-[acp] + a hexanoyl-[acp]  (intracellular)
   Genes: MetaCyc_GI07_455_MONOMER

107. MNXR24531_i, EC 2.3.1.41
   CoA + CO(2) + a 3-oxo-behenoyl-[acp] ⇌ icosanoyl-CoA(4-) + a malonyl-[acp]  (intracellular)
   Genes: MetaCyc_GI07_450_MONOMER or MetaCyc_GI07_455_MONOMER

108. MNXR37882_i, EC 2.3.1.41
   CO(2) + a 3-oxo-decanoyl-[acp] + holo-[acyl-carrier protein] ⇌ an octanoyl-[acp] + a malonyl-[acp]  (intracellular)
   Genes: MetaCyc_GI07_455_MONOMER

109. MNXR23950_i, EC 1.3.1.9
   H(+) + NADH(2-) + a trans oct-2-enoyl-[acp] ⇌ an octanoyl-[acp] + NAD(+)  (intracellular)

110. MNXR23869_i, EC 1.3.1.39
   H(+) + NADPH + a trans oct-2-enoyl-[acp] ⇌ NADP(+) + an octanoyl-[acp]  (intracellular)
   Genes: MetaCyc_GI07_452_MONOMER

111. MNXR63794_i, EC 2.3.1.41
   H(+) + an octanoyl-[acp] + malonyl-CoA ⇌ CoA + CO(2) + a 3-oxo-decanoyl-[acp]  (intracellular)
   Genes: MetaCyc_GI07_455_MONOMER

112. MNXR23871_i, EC 1.1.1.100
   H(+) + NADPH + a 3-oxo-decanoyl-[acp] ⇌ NADP(+) + an (R)-3-hydroxydecanoyl-[acp]  (intracellular)

113. MNXR20342_i, EC 4.2.1.59
   H2O + a trans-Δ2-decenoyl-[acp] ⇌ an (R)-3-hydroxydecanoyl-[acp]  (intracellular)

114. primary_alcohol:NADP+ oxidoreductase (MNXR14636_i), EC 1.1.1.2, 1.1.1.71
   H(+) + aldehyde + NADPH ⇌ NADP(+) + a primary alcohol  (intracellular)
   Genes: MetaCyc_GI07_1728_MONOMER or MetaCyc_GI07_1996_MONOMER

115. alpha-L-fucoside fucohydrolase (MNXR56524_i), EC 3.2.1.51
   H2O + alpha-L-fucoside ⇌ L-fucose + a primary alcohol  (intracellular)
   Genes: MetaCyc_GI07_1555_MONOMER or MetaCyc_GI07_2104_MONOMER

116. Glycerophosphodiester glycerophosphohydrolase (MNXR59196_i), EC 3.1.4.46
   H2O + glycerol 1-phosphodiester ⇌ H(+) + sn-glycerol 3-phosphate(2-) + a primary alcohol  (intracellular)
   Genes: MetaCyc_GI07_1177_MONOMER

117. MNXR61450_i, EC 1.11.1.15
   [protein]-disulfide + H2O + a primary alcohol ⇌ alkyl hydroperoxide + 2 peptidyl-cysteine  (intracellular)
   Genes: MetaCyc_GI07_358_MONOMER

118. MNXR63926_i, EC 1.11.1.15
   thioredoxin + alkyl hydroperoxide ⇌ thioredoxin disulfide + H2O + a primary alcohol  (intracellular)
   Genes: MetaCyc_GI07_1552_MONOMER or MetaCyc_GI07_358_MONOMER

119. 6-Phospho-beta-D-galactoside 6-phosphogalactohydrolase (MNXR56526_i), EC 3.2.1.85
   6-phospho-beta-D-galactoside + H2O ⇌ D-galactose 6-phosphate + a primary alcohol  (intracellular)
   Genes: MetaCyc_GI07_512_MONOMER or MetaCyc_GI07_1014_MONOMER

120. 2'-Deoxyribonucleoside triphosphate:oxydized-thioredoxin 2'-oxidoreductase (MNXR7456_i), EC 1.17.4.2
   thioredoxin + ribonucleoside triphosphate ⇌ thioredoxin disulfide + H2O + 2'-deoxyribonucleoside triphosphate  (intracellular)
   Genes: MetaCyc_GI07_246_MONOMER

121. Deoxynucleoside triphosphate:DNA deoxynucleotidyltransferase (MNXR59141_i), EC 2.7.7.31, 2.7.7.49, 2.7.7.7
   2'-deoxyribonucleoside triphosphate + DNA ⇌ diphosphate(3-) + DNA  (intracellular)
   Genes: MetaCyc_GI07_1178_MONOMER or MetaCyc_GI07_1229_MONOMER or MetaCyc_GI07_1360_MONOMER or MetaCyc_GI07_2_MONOMER or MetaCyc_GI07_70_MONOMER or MetaCyc_GI07_314_MONOMER or MetaCyc_GI07_493_MONOMER or MetaCyc_GI07_767_MONOMER or MetaCyc_GI07_1269_MONOMER or MetaCyc_GI07_1302_MONOMER

122. MNXR61647_i, EC 3.1.21.7
   H2O + DNA ⇌ a 5'-phospho terminated DNA + a 3'-hydroxy terminated DNA  (intracellular)
   Genes: MetaCyc_GI07_1917_MONOMER

123. MNXR36914_i, EC 3.2.2.23
   DNA + 2,6-diamino-5-formamido-4-hydroxypyrimidine ⇌ a DNA containing ring-opened 7-methylguanine + H2O  (intracellular)
   Genes: MetaCyc_GI07_1200_MONOMER

124. MNXR36856_i, EC 3.1.21.3
   ATP + DNA ⇌ ADP + a double stranded DNA with 5'-terminal phosphate + phosphate  (intracellular)
   Genes: MetaCyc_GI07_537_MONOMER or MetaCyc_GI07_539_MONOMER

125. MNXR61646_i, EC 3.1.21.4, 3.1.21.5
   H2O + DNA ⇌ a double stranded DNA with 5'-terminal phosphate  (intracellular)
   Genes: MetaCyc_GI07_1723_MONOMER

126. MNXR36846_i, EC 3.1.11.2
   DNA ⇌ DNA + a nucleoside monophosphate  (intracellular)
   Genes: MetaCyc_GI07_1718_MONOMER

127. MNXR61637_i, EC 3.1.11.6
   H2O + single-stranded DNA ⇌ a single-stranded oligodeoxyribonucleotide + a nucleoside monophosphate  (intracellular)
   Genes: MetaCyc_GI07_993_MONOMER or MetaCyc_GI07_994_MONOMER

128. MNXR38001_i, EC 3.1.13.5
   a tRNA precursor with a 5' extension and a short 3' extension ⇌ a tRNA precursor with a 5' extension + a nucleoside monophosphate  (intracellular)

129. MNXR24308_i, EC 3.1.26.5
   a tRNA precursor with a 5' extension ⇌ a single-stranded RNA + an uncharged tRNA  (intracellular)
   Genes: MetaCyc_GI07_1983_MONOMER

130. MNXR19663_i, EC 3.1.26.3
   RNase III mRNA processing substrate ⇌ RNase III processing product mRNA + 2 a single-stranded RNA  (intracellular)
   Genes: MetaCyc_GI07_612_MONOMER or MetaCyc_GI07_957_MONOMER

131. MNXR19665_i, EC 3.1.26.5
   a tRNA precursor with a 5' extension and a short 3' extension ⇌ a single-stranded RNA + a tRNA precursor with a short 3' extension  (intracellular)
   Genes: MetaCyc_GI07_1983_MONOMER

132. MNXR38002_i, EC 3.1.13.5
   a tRNA precursor with a short 3' extension ⇌ an uncharged tRNA + a nucleoside monophosphate  (intracellular)

133. MNXR38000_i, EC 2.7.7.56
   ribonucleoside diphosphate + an uncharged tRNA ⇌ a tRNA precursor with a short 3' extension + phosphate  (intracellular)

134. MNXR37944_i, EC 3.1.13.1
   a tRNA precursor with a 5' extension and a long 3' trailer ⇌ a tRNA precursor with a 5' extension + a nucleoside monophosphate  (intracellular)
   Genes: MetaCyc_GI07_1195_MONOMER

135. MNXR37999_i, EC 2.7.7.56
   ribonucleoside diphosphate + a tRNA precursor with a 5' extension ⇌ a tRNA precursor with a 5' extension and a short 3' extension + phosphate  (intracellular)

136. MNXR24313_i, EC 3.1.26.12
   a polycistronic tRNA precursor ⇌ a tRNA precursor with a 5' extension and a short 3' extension + a polycistronic tRNA precursor  (intracellular)

137. MNXR37998_i, EC 3.1.13.1
   a tRNA precursor with a 5' extension and a long 3' trailer ⇌ a tRNA precursor with a 5' extension and a short 3' extension + a nucleoside monophosphate  (intracellular)
   Genes: MetaCyc_GI07_608_MONOMER